Generated by homology with MetaCyc database (JunGeng/Microbiota-D3): 1-butanol autotrophic biosynthesis (engineered)
Organism: Ruminococcus sp.
4 reactions and 5 genes.

1. 2,3-bisphosphoglycerate-independent phosphoglycerate mutase;2,3-bisphosphoglycerate-dependent phosphoglycerate mutase;cofactor-independent phosphoglycerate mutase, EC 5.4.2.12
   2-phospho-D-glycerate <=> 3-phospho-D-glycerate  (system)
   Genes: YP_007784845.1

2. phosphoglycerate kinase;3-phosphoglycerate kinase, EC 2.7.2.3
   ATP + 3-phospho-D-glycerate <=> ADP + 3-phospho-D-glyceroyl-phosphate  (system)
   Genes: YP_007784838.1

3. enolase;phosphoglycerate enolase;phosphopyruvate hydratase, EC 4.2.1.11
   2-phospho-D-glycerate <=> phosphoenolpyruvate + H2O  (system)
   Genes: YP_007782162.1 or YP_007784616.1

4. pyruvate kinase, EC 2.7.1.40
   ADP + phosphoenolpyruvate + H+ => ATP + pyruvate  (system)
   Genes: YP_007783050.1